Pathway: Biosynthesis of cofactors - Brucella anthropi OAB (part 1 of 2)
KEGG pathway oah01240
Organism: Brucella anthropi OAB (Prokaryotes > Bacteria > Alphaproteobacteria > Brucella)
Genes are placed on KEGG's reference pathway by orthology. The organism may not use every step.
Class: Pathway map

## Tetrahydrofolate biosynthesis, GTP => THF (module M00126, complete in this genome)
(1) GTP => Formamidopyrimidine nucleoside triphosphate. GTP + H2O <=> Formamidopyrimidine nucleoside triphosphate (R00428, EC 3.5.4.16). Catalysed by GTP cyclohydrolase IA: folE (DR92_1654).
(2) Formamidopyrimidine nucleoside triphosphate => 2,5-Diaminopyrimidine nucleoside triphosphate. Formamidopyrimidine nucleoside triphosphate + H2O <=> 2,5-Diaminopyrimidine nucleoside triphosphate + Formate (R05046, EC 3.5.4.16). Catalysed by GTP cyclohydrolase IA: folE.
(3) 2,5-Diaminopyrimidine nucleoside triphosphate <=> 2,5-Diamino-6-(5'-triphosphoryl-3',4'-trihydroxy-2'-oxopentyl)-amino-4-oxopyrimidine (R05048, EC 3.5.4.16). Catalysed by GTP cyclohydrolase IA: folE.
(4) 2,5-Diamino-6-(5'-triphosphoryl-3',4'-trihydroxy-2'-oxopentyl)-amino-4-oxopyrimidine => 7,8-Dihydroneopterin 3'-triphosphate. 7,8-Dihydroneopterin 3'-triphosphate + H2O <=> 2,5-Diamino-6-(5'-triphosphoryl-3',4'-trihydroxy-2'-oxopentyl)-amino-4-oxopyrimidine (R04639, EC 3.5.4.16). Catalysed by GTP cyclohydrolase IA: folE.
(5) 7,8-Dihydroneopterin 3'-triphosphate => Dihydroneopterin phosphate. 7,8-Dihydroneopterin 3'-triphosphate + H2O <=> Dihydroneopterin phosphate + Diphosphate (R04638, EC 3.6.1.67). Catalysed by dihydroneopterin triphosphate diphosphatase: DR92_4579.
(6) Dihydroneopterin phosphate => 7,8-Dihydroneopterin. Reaction R04621. No gene is listed for this step.
(7) 7,8-Dihydroneopterin => 6-(Hydroxymethyl)-7,8-dihydropterin. 7,8-Dihydroneopterin <=> Glycolaldehyde + 6-(Hydroxymethyl)-7,8-dihydropterin (R03504, EC 4.1.2.25). Catalysed by 7,8-dihydroneopterin aldolase/epimerase/oxygenase: folB (DR92_1610).
(8) 6-(Hydroxymethyl)-7,8-dihydropterin => 6-Hydroxymethyl-7,8-dihydropterin diphosphate. ATP + 6-(Hydroxymethyl)-7,8-dihydropterin <=> AMP + 6-Hydroxymethyl-7,8-dihydropterin diphosphate (R03503, EC 2.7.6.3). Catalysed by 2-amino-4-hydroxy-6-hydroxymethyldihydropteridine diphosphokinase: folK (DR92_1611).
(9) From the product of step 7: 6-(Hydroxymethyl)-7,8-dihydropterin => Dihydropteroate. 6-(Hydroxymethyl)-7,8-dihydropterin + 4-Aminobenzoate <=> Dihydropteroate + H2O (R03066, EC 2.5.1.15). Catalysed by dihydropteroate synthase: folP (DR92_1609).
(10) From the product of step 8: 6-Hydroxymethyl-7,8-dihydropterin diphosphate => Dihydropteroate. 6-Hydroxymethyl-7,8-dihydropterin diphosphate + 4-Aminobenzoate <=> Diphosphate + Dihydropteroate (R03067, EC 2.5.1.15). Catalysed by dihydropteroate synthase: folP.
(11) Dihydropteroate => Dihydrofolate. ATP + Dihydropteroate + L-Glutamate <=> ADP + Orthophosphate + Dihydrofolate (R02237, EC 6.3.2.12, 6.3.2.17). Catalysed by dihydrofolate synthase / folylpolyglutamate synthase: folC (DR92_352).
(12) Dihydrofolate <=> Tetrahydrofolate. Tetrahydrofolate + NAD+ <=> Dihydrofolate + NADH + H+ (R00936, EC 1.5.1.3). Catalysed by dihydrofolate reductase: DR92_1279. Alternatively: Tetrahydrofolate + NADP+ <=> Dihydrofolate + NADPH + H+ (R00939, EC 1.5.1.3). Catalysed by dihydrofolate reductase: DR92_1279.

## NAD biosynthesis, aspartate => quinolinate => NAD (module M00115, complete in this genome)
(1) L-Aspartate => Iminoaspartate. L-Aspartate + Oxygen <=> Iminoaspartate + Hydrogen peroxide (R00481, EC 1.4.3.16). Catalysed by L-aspartate oxidase: nadB (DR92_2510). Alternatively: L-Aspartate + NAD+ <=> Iminoaspartate + NADH + H+ (R07410, EC 1.4.1.21). Catalysed by aspartate dehydrogenase: DR92_3848. Alternatively: L-Aspartate + NADP+ <=> Iminoaspartate + NADPH + H+ (R07407, EC 1.4.1.21). Catalysed by aspartate dehydrogenase: DR92_3848.
(2) Iminoaspartate => Quinolinate. Quinolinate + 2 H2O + Orthophosphate <=> Iminoaspartate + Glycerone phosphate (R04292, EC 2.5.1.72). Catalysed by quinolinate synthase: nadA (DR92_2511).
(3) Quinolinate => Nicotinate D-ribonucleotide. Nicotinate D-ribonucleotide + Diphosphate + CO2 <=> Quinolinate + 5-Phospho-alpha-D-ribose 1-diphosphate (R03348, EC 2.4.2.19). Catalysed by nicotinate-nucleotide pyrophosphorylase (carboxylating): nadC (DR92_2509).
(4) Nicotinate D-ribonucleotide => Deamino-NAD+. ATP + Nicotinate D-ribonucleotide <=> Diphosphate + Deamino-NAD+ (R03005, EC 2.7.7.18). Catalysed by nicotinate-nucleotide adenylyltransferase: nadD (DR92_607).
(5) Deamino-NAD+ => NAD+. ATP + Deamino-NAD+ + Ammonia <=> AMP + Diphosphate + NAD+ (R00189, EC 6.3.1.5). Catalysed by NAD+ synthase: nadE (DR92_1590).

## Pyrimidine ribonucleotide biosynthesis, UMP => UDP/UTP,CDP/CTP (module M00052, complete in this genome)
(1) UMP <=> UDP. ATP + UMP <=> ADP + UDP (R00158, EC 2.7.4.22). Catalysed by uridylate kinase: pyrH (DR92_1523).
(2) UDP <=> UTP. ATP + UDP <=> ADP + UTP (R00156, EC 2.7.4.6). Catalysed by nucleoside-diphosphate kinase: DR92_2071.
(3) UTP => CTP. ATP + UTP + Ammonia <=> ADP + Orthophosphate + CTP (R00571, EC 6.3.4.2). Catalysed by CTP synthase: pyrG (DR92_1546). Alternatively: ATP + UTP + L-Glutamine + H2O <=> ADP + Orthophosphate + CTP + L-Glutamate (R00573, EC 6.3.4.2). Catalysed by CTP synthase: pyrG.
(4) CTP <=> CDP. ATP + CDP <=> ADP + CTP (R00570, EC 2.7.4.6). Catalysed by nucleoside-diphosphate kinase: DR92_2071.

## Coenzyme A biosynthesis, pantothenate => CoA (module M00120, complete in this genome)
(1) Pantothenate => D-4'-Phosphopantothenate. ATP + Pantothenate <=> ADP + D-4'-Phosphopantothenate (R03018, EC 2.7.1.33). Catalysed by type I pantothenate kinase: coaA (DR92_369).
(2) D-4'-Phosphopantothenate => (R)-4'-Phosphopantothenoyl-L-cysteine. CTP + D-4'-Phosphopantothenate + L-Cysteine <=> CMP + Diphosphate + (R)-4'-Phosphopantothenoyl-L-cysteine (R04231, EC 6.3.2.5). Catalysed by phosphopantothenoylcysteine decarboxylase / phosphopantothenate---cysteine ligase: coaBC (DR92_882).
(3) (R)-4'-Phosphopantothenoyl-L-cysteine => Pantetheine 4'-phosphate. (R)-4'-Phosphopantothenoyl-L-cysteine <=> Pantetheine 4'-phosphate + CO2 (R03269, EC 4.1.1.36). Catalysed by phosphopantothenoylcysteine decarboxylase / phosphopantothenate---cysteine ligase: coaBC.
(4) Pantetheine 4'-phosphate => Dephospho-CoA. ATP + Pantetheine 4'-phosphate <=> Diphosphate + Dephospho-CoA (R03035, EC 2.7.7.3). Catalysed by pantetheine-phosphate adenylyltransferase: coaD (DR92_1683).
(5) Dephospho-CoA => CoA. ATP + Dephospho-CoA <=> ADP + CoA (R00130, EC 2.7.1.24). Catalysed by dephospho-CoA kinase: coaE (DR92_387).

## Biotin biosynthesis, pimeloyl-ACP/CoA => biotin (module M00123, complete in this genome)
(1) Pimeloyl-[acyl-carrier protein] => 8-Amino-7-oxononanoate. Pimeloyl-[acyl-carrier protein] + L-Alanine <=> 8-Amino-7-oxononanoate + Acyl-carrier protein + CO2 (R10124, EC 2.3.1.47). Catalysed by 8-amino-7-oxononanoate synthase: DR92_3686.
(2) New starting compound: Pimeloyl-CoA => 8-Amino-7-oxononanoate. Pimeloyl-CoA + L-Alanine <=> 8-Amino-7-oxononanoate + CoA + CO2 (R03210, EC 2.3.1.47). Catalysed by 8-amino-7-oxononanoate synthase: DR92_3686.
(3) 8-Amino-7-oxononanoate => 7,8-Diaminononanoate. S-Adenosyl-L-methionine + 8-Amino-7-oxononanoate <=> S-Adenosyl-4-methylthio-2-oxobutanoate + 7,8-Diaminononanoate (R03231, EC 2.6.1.62). Catalysed by adenosylmethionine---8-amino-7-oxononanoate aminotransferase: bioA (DR92_3688).
(4) 7,8-Diaminononanoate => Dethiobiotin. ATP + 7,8-Diaminononanoate + CO2 <=> ADP + Orthophosphate + Dethiobiotin (R03182, EC 6.3.3.3). Catalysed by dethiobiotin synthetase: bioD (DR92_3687).
(5) Dethiobiotin => Biotin. Dethiobiotin + Sulfur donor + 2 S-Adenosyl-L-methionine + 2 e- + 2 H+ <=> Biotin + 2 L-Methionine + 2 5'-Deoxyadenosine (R01078, EC 2.8.1.6). Catalysed by biotin synthase: bioB (DR92_3685).

## Molybdenum cofactor biosynthesis, GTP => molybdenum cofactor (module M00880, complete in this genome)
(1) GTP => (8S)-3',8-Cyclo-7,8-dihydroguanosine 5'-triphosphate. GTP + S-Adenosyl-L-methionine + Reduced acceptor <=> (8S)-3',8-Cyclo-7,8-dihydroguanosine 5'-triphosphate + 5'-Deoxyadenosine + L-Methionine + Acceptor (R09394, EC 4.1.99.22). Catalysed by GTP 3',8-cyclase: moaA (DR92_1738).
(2) (8S)-3',8-Cyclo-7,8-dihydroguanosine 5'-triphosphate => Precursor Z. (8S)-3',8-Cyclo-7,8-dihydroguanosine 5'-triphosphate + H2O <=> Precursor Z + Diphosphate (R11372, EC 4.6.1.17). Catalysed by cyclic pyranopterin monophosphate synthase: moaC (DR92_1539).
(3) Precursor Z => Molybdopterin. Precursor Z + 2 Thiocarboxy-[sulfur-carrier protein] <=> Molybdopterin + 2 Sulfur-carrier protein (R09395, EC 2.8.1.12). Catalysed by molybdopterin synthase catalytic subunit: DR92_2069.
(4) Molybdopterin => Adenylated molybdopterin. ATP + Molybdopterin <=> Diphosphate + Adenylated molybdopterin (R09726, EC 2.7.7.75). Catalysed by molybdopterin adenylyltransferase: mog (DR92_2963).
(5) Adenylated molybdopterin => Molybdoenzyme molybdenum cofactor. Adenylated molybdopterin + Molybdate <=> Molybdoenzyme molybdenum cofactor + AMP + H2O (R09735, EC 2.10.1.1). Catalysed by molybdopterin molybdotransferase: DR92_1538.

## Adenine ribonucleotide biosynthesis, IMP => ADP,ATP (module M00049, complete in this genome)
(1) IMP => N6-(1,2-Dicarboxyethyl)-AMP. GTP + IMP + L-Aspartate <=> GDP + Orthophosphate + N6-(1,2-Dicarboxyethyl)-AMP (R01135, EC 6.3.4.4). Catalysed by adenylosuccinate synthase: purA (DR92_785).
(2) N6-(1,2-Dicarboxyethyl)-AMP => AMP. N6-(1,2-Dicarboxyethyl)-AMP <=> Fumarate + AMP (R01083, EC 4.3.2.2). Catalysed by adenylosuccinate lyase: purB (DR92_1837).
(3) AMP => ADP. ATP + AMP <=> 2 ADP (R00127, EC 2.7.4.3). Catalysed by adenylate kinase: DR92_1469.
(4) ADP => ATP. ATP + NDP <=> ADP + Nucleoside triphosphate (R00331, EC 2.7.4.6). Catalysed by nucleoside-diphosphate kinase: DR92_2071.

## Lipoic acid biosynthesis, plants and bacteria, octanoyl-ACP => dihydrolipoyl-E2/H (module M00881, complete in this genome)
(1) Octanoyl-[acp] => [Lipoyl-carrier protein E2]-N6-octanoyl-L-lysine. Octanoyl-[acp] + Lipoyl-carrier protein E2 <=> [Lipoyl-carrier protein E2]-N6-octanoyl-L-lysine + Acyl-carrier protein (R12427, EC 2.3.1.181). Catalysed by lipoyl(octanoyl) transferase: lipB (DR92_2827).
(2) [Lipoyl-carrier protein E2]-N6-octanoyl-L-lysine => Enzyme N6-(dihydrolipoyl)lysine. [Lipoyl-carrier protein E2]-N6-octanoyl-L-lysine + [Fe-S] cluster scaffold protein carrying a [4Fe-4S]2+ cluster + 2 S-Adenosyl-L-methionine + 2 Reduced [2Fe-2S] ferredoxin + 8 H+ <=> Enzyme N6-(dihydrolipoyl)lysine + [Fe-S] cluster scaffold protein + 2 Hydrogen sulfide + 4 Fe2+ + 2 L-Methionine + 2 5'-Deoxyadenosine + 2 Oxidized [2Fe-2S] ferredoxin (R12423, EC 2.8.1.8). Catalysed by lipoyl synthase: lipA (DR92_1557).
(3) From the substrate of step 1: Octanoyl-[acp] => [Glycine cleavage system H]-N6-octanoyl-L-lysine. Octanoyl-[acp] + Glycine cleavage system H <=> [Glycine cleavage system H]-N6-octanoyl-L-lysine + Acyl-carrier protein (R12428, EC 2.3.1.181). Catalysed by lipoyl(octanoyl) transferase: lipB.
(4) [Glycine cleavage system H]-N6-octanoyl-L-lysine => Dihydrolipoylprotein. [Glycine cleavage system H]-N6-octanoyl-L-lysine + [Fe-S] cluster scaffold protein carrying a [4Fe-4S]2+ cluster + 2 S-Adenosyl-L-methionine + 2 Reduced [2Fe-2S] ferredoxin + 8 H+ <=> Dihydrolipoylprotein + [Fe-S] cluster scaffold protein + 2 Hydrogen sulfide + 4 Fe2+ + 2 L-Methionine + 2 5'-Deoxyadenosine + 2 Oxidized [2Fe-2S] ferredoxin (R12424, EC 2.8.1.8). Catalysed by lipoyl synthase: lipA.

## Glutathione biosynthesis, glutamate => glutathione (module M00118, complete in this genome)
(1) L-Glutamate => gamma-L-Glutamyl-L-cysteine. ATP + L-Glutamate + L-Cysteine <=> ADP + Orthophosphate + gamma-L-Glutamyl-L-cysteine (R00894, EC 6.3.2.2). Catalysed by glutamate---cysteine ligase: DR92_3505.
(2) gamma-L-Glutamyl-L-cysteine => Glutathione. ATP + gamma-L-Glutamyl-L-cysteine + Glycine <=> ADP + Orthophosphate + Glutathione (R00497, EC 6.3.2.3). Catalysed by glutathione synthase: gshB (DR92_320).

## Cobalamin biosynthesis, anaerobic, uroporphyrinogen III => sirohydrochlorin => cobyrinate a,c-diamide (module M00924, partly present)
(1) Uroporphyrinogen III => Precorrin 2. 2 S-Adenosyl-L-methionine + Uroporphyrinogen III <=> 2 S-Adenosyl-L-homocysteine + Precorrin 2 (R03194, EC 2.1.1.107). Catalysed by uroporphyrin-III C-methyltransferase / precorrin-2 dehydrogenase / sirohydrochlorin ferrochelatase: cobA (DR92_59); uroporphyrin-III C-methyltransferase: cobA (DR92_1376).
(2) Precorrin 2 => Sirohydrochlorin. Precorrin 2 + NAD+ <=> Sirohydrochlorin + NADH + H+ (R03947, EC 1.3.1.76). Catalysed by uroporphyrin-III C-methyltransferase / precorrin-2 dehydrogenase / sirohydrochlorin ferrochelatase: cobA.
(3) Sirohydrochlorin => Cobalt-sirohydrochlorin. Reaction R05807. No gene is listed for this step.
(4) Cobalt-sirohydrochlorin => Cobalt-factor III. Cobalt-sirohydrochlorin + S-Adenosyl-L-methionine <=> Cobalt-factor III + S-Adenosyl-L-homocysteine (R05808, EC 2.1.1.151). Catalysed by precorrin-2/cobalt-factor-2 C20-methyltransferase: cobI (DR92_1385).
(5) Cobalt-factor III => Cobalt-precorrin 4. S-Adenosyl-L-methionine + Cobalt-factor III + Reduced acceptor <=> S-Adenosyl-L-homocysteine + Cobalt-precorrin 4 + Acceptor (R11580, EC 2.1.1.272). Catalysed by cobalt-precorrin 5A hydrolase / cobalt-factor III methyltransferase / precorrin-3B C17-methyltransferase: cobJ (DR92_1384).
(6) Cobalt-precorrin 4 => Cobalt-precorrin 5A. Cobalt-precorrin 4 + S-Adenosyl-L-methionine <=> Cobalt-precorrin 5A + S-Adenosyl-L-homocysteine (R05810, EC 2.1.1.271). Catalysed by precorrin-4/cobalt-precorrin-4 C11-methyltransferase: cobM (DR92_1374).
(7) Cobalt-precorrin 5A => Cobalt-precorrin 5B. Cobalt-precorrin 5A + H2O <=> Cobalt-precorrin 5B + Acetaldehyde (R07772, EC 3.7.1.12). Catalysed by cobalt-precorrin 5A hydrolase / cobalt-factor III methyltransferase / precorrin-3B C17-methyltransferase: cobJ.
(8) Cobalt-precorrin 5B => Cobalt-precorrin 6. Cobalt-precorrin 5B + S-Adenosyl-L-methionine <=> Cobalt-precorrin 6 + S-Adenosyl-L-homocysteine (R07773, EC 2.1.1.195). Catalysed by cobalt-precorrin-5B (C1)-methyltransferase: cbiD (DR92_1375).
(9) Cobalt-precorrin 6 => Cobalt-dihydro-precorrin 6. Cobalt-precorrin 6 + NADH + H+ <=> Cobalt-dihydro-precorrin 6 + NAD+ (R05812, EC 1.3.1.106). Catalysed by precorrin-6A/cobalt-precorrin-6A reductase: cobK (DR92_1373).
(10) Cobalt-dihydro-precorrin 6 => Cobalt-precorrin 7. Cobalt-dihydro-precorrin 6 + S-Adenosyl-L-methionine <=> Cobalt-precorrin 7 + S-Adenosyl-L-homocysteine + CO2 (R07774, EC 2.1.1.196). Catalysed by precorrin-6B C5,15-methyltransferase / cobalt-precorrin-6B C5,C15-methyltransferase: cbiT (DR92_1388).
(11) Cobalt-precorrin 7 => Cobalt-precorrin 8. Cobalt-precorrin 7 + S-Adenosyl-L-methionine <=> Cobalt-precorrin 8 + S-Adenosyl-L-homocysteine (R07775, EC 2.1.1.289). Catalysed by precorrin-6B C5,15-methyltransferase / cobalt-precorrin-6B C5,C15-methyltransferase: cbiT.
(12) Cobalt-precorrin 8 <=> Cobyrinate (R05814, EC 5.4.99.60). Catalysed by precorrin-8X/cobalt-precorrin-8 methylmutase: cobH (DR92_1386).
(13) Cobyrinate => Cob(II)yrinate a,c diamide. Cobyrinate + 2 L-Glutamine + 2 ATP + 2 H2O <=> Cob(II)yrinate a,c diamide + 2 L-Glutamate + 2 ADP + 2 Orthophosphate (R05815, EC 6.3.5.11). Catalysed by cobyrinic acid a,c-diamide synthase: cobB (DR92_1377).

## Heme biosynthesis, plants and bacteria, glutamate => heme (module M00121, partly present)
(1) L-Glutamate => L-Glutamyl-tRNA(Glu). tRNA(Glu) + L-Glutamate + ATP <=> L-Glutamyl-tRNA(Glu) + Diphosphate + AMP (R05578, EC 6.1.1.17). Catalysed by glutamyl-tRNA synthetase: gltX (DR92_1535), gltX (DR92_1592).
(2) L-Glutamyl-tRNA(Glu) => (S)-4-Amino-5-oxopentanoate. Reaction R04109. No gene is listed for this step.
(3) (S)-4-Amino-5-oxopentanoate => 5-Aminolevulinate. 5-Aminolevulinate <=> (S)-4-Amino-5-oxopentanoate (R02272, EC 5.4.3.8). Catalysed by glutamate-1-semialdehyde 2,1-aminomutase: DR92_3102.
(4) 5-Aminolevulinate => Porphobilinogen. 2 5-Aminolevulinate <=> Porphobilinogen + 2 H2O (R00036, EC 4.2.1.24). Catalysed by porphobilinogen synthase: hemB (DR92_1991).
(5) Porphobilinogen => Hydroxymethylbilane. 4 Porphobilinogen + H2O <=> Hydroxymethylbilane + 4 Ammonia (R00084, EC 2.5.1.61). Catalysed by hydroxymethylbilane synthase: hemC (DR92_517).
(6) Hydroxymethylbilane => Uroporphyrinogen III. Hydroxymethylbilane <=> Uroporphyrinogen III + H2O (R03165, EC 4.2.1.75). Catalysed by uroporphyrinogen-III synthase: DR92_518.
(7) Uroporphyrinogen III => Coproporphyrinogen III. Uroporphyrinogen III <=> Coproporphyrinogen III + 4 CO2 (R03197, EC 4.1.1.37). Catalysed by uroporphyrinogen decarboxylase: hemE (DR92_391).
(8) Coproporphyrinogen III => Protoporphyrinogen IX. Coproporphyrinogen III + Oxygen <=> Protoporphyrinogen IX + 2 CO2 + 2 H2O (R03220, EC 1.3.3.3). Catalysed by coproporphyrinogen III oxidase: DR92_1100. Alternatively: Coproporphyrinogen III + 2 S-Adenosyl-L-methionine <=> Protoporphyrinogen IX + 2 CO2 + 2 L-Methionine + 2 5'-Deoxyadenosine (R06895, EC 1.3.98.3). Catalysed by oxygen-independent coproporphyrinogen III oxidase: hemN (DR92_2110).
(9) Protoporphyrinogen IX => Protoporphyrin. Protoporphyrinogen IX + 3 Acceptor <=> Protoporphyrin + 3 Reduced acceptor (R12605, EC 1.3.99.-). Catalysed by protoporphyrinogen IX oxidase: DR92_392.
(10) Protoporphyrin => Heme. Protoporphyrin + Fe2+ <=> Heme + 2 H+ (R00310, EC 4.98.1.1). Catalysed by protoporphyrin/coproporphyrin ferrochelatase: hemH (DR92_3983).

## Cobalamin biosynthesis, aerobic, uroporphyrinogen III => precorrin 2 => cobyrinate a,c-diamide (module M00925, partly present)
(1) Uroporphyrinogen III => Precorrin 2. Reaction R03194 (cobA), as in step 1 of module M00924.
(2) Precorrin 2 => Precorrin 3A. S-Adenosyl-L-methionine + Precorrin 2 <=> S-Adenosyl-L-homocysteine + Precorrin 3A + H+ (R03948, EC 2.1.1.130). Catalysed by precorrin-2/cobalt-factor-2 C20-methyltransferase: cobI.
(3) Precorrin 3A => Precorrin 3B. Precorrin 3A + Oxygen + NADH + H+ <=> Precorrin 3B + NAD+ + H2O (R05217, EC 1.14.13.83). Catalysed by precorrin-3B synthase: cobG (DR92_1387).
(4) Precorrin 3B => Precorrin 4. S-Adenosyl-L-methionine + Precorrin 3B <=> S-Adenosyl-L-homocysteine + Precorrin 4 (R05180, EC 2.1.1.131). Catalysed by cobalt-precorrin 5A hydrolase / cobalt-factor III methyltransferase / precorrin-3B C17-methyltransferase: cobJ.
(5) Precorrin 4 => Precorrin 5. S-Adenosyl-L-methionine + Precorrin 4 <=> S-Adenosyl-L-homocysteine + Precorrin 5 (R05181, EC 2.1.1.133). Catalysed by precorrin-4/cobalt-precorrin-4 C11-methyltransferase: cobM.
(6) Precorrin 5 => Precorrin 6X. Reaction R05219. No gene is listed for this step.
(7) Precorrin 6X => Precorrin 6Y. Precorrin 6Y + NADP+ <=> Precorrin 6X + NADPH + H+ (R05150, EC 1.3.1.54). Catalysed by precorrin-6A/cobalt-precorrin-6A reductase: cobK.
(8) Precorrin 6Y => Precorrin 8X. 2 S-Adenosyl-L-methionine + Precorrin 6Y <=> 2 S-Adenosyl-L-homocysteine + Precorrin 8X + CO2 (R05149, EC 2.1.1.132). Catalysed by precorrin-6B C5,15-methyltransferase / cobalt-precorrin-6B C5,C15-methyltransferase: cbiT.
(9) Precorrin 8X <=> Hydrogenobyrinate (R05177, EC 5.4.99.61). Catalysed by precorrin-8X/cobalt-precorrin-8 methylmutase: cobH.
(10) Hydrogenobyrinate => Hydrogenobyrinate a,c diamide. Hydrogenobyrinate + 2 L-Glutamine + 2 ATP + 2 H2O <=> Hydrogenobyrinate a,c diamide + 2 Orthophosphate + 2 L-Glutamate + 2 ADP (R05224, EC 6.3.5.9). Catalysed by cobyrinic acid a,c-diamide synthase: cobB.
(11) Hydrogenobyrinate a,c diamide => Cob(II)yrinate a,c diamide. Hydrogenobyrinate a,c diamide + Cobalt ion + ATP + H2O <=> Cob(II)yrinate a,c diamide + Orthophosphate + ADP + H+ (R05227, EC 6.6.1.2). Catalysed by cobaltochelatase CobN: cobN (DR92_1365); cobaltochelatase CobS: cobS (DR92_455); cobaltochelatase CobT: cobT (DR92_456).

## Cobalamin biosynthesis, cobyrinate a,c-diamide => cobalamin (module M00122, partly present)
(1) Cob(II)yrinate a,c diamide => Adenosyl cobyrinate a,c diamide. 2 ATP + 2 Cob(II)yrinate a,c diamide + [Reduced NADPH---hemoprotein reductase] <=> 2 Triphosphate + 2 Adenosyl cobyrinate a,c diamide + [Oxidized NADPH---hemoprotein reductase] (R12184, EC 2.5.1.17). Catalysed by cob(I)alamin adenosyltransferase: DR92_549; cob(I)alamin adenosyltransferase: cobO (DR92_1366).
(2) Adenosyl cobyrinate a,c diamide => Adenosyl cobyrinate hexaamide. Adenosyl cobyrinate a,c diamide + 4 L-Glutamine + 4 ATP + 4 H2O <=> Adenosyl cobyrinate hexaamide + 4 L-Glutamate + 4 Orthophosphate + 4 ADP (R05225, EC 6.3.5.10). Catalysed by adenosylcobyric acid synthase: cobQ (DR92_1360).
(3) Adenosyl cobyrinate hexaamide => Adenosyl cobinamide. ATP + Adenosyl cobyrinate hexaamide + (R)-1-Aminopropan-2-ol <=> ADP + Orthophosphate + Adenosyl cobinamide (R07302, EC 6.3.1.10). Catalysed by cobalamin biosynthesis protein CobC: DR92_1378; adenosylcobinamide-phosphate synthase: cobD (DR92_1380).
(4) Adenosyl cobinamide => Adenosyl cobinamide phosphate. Adenosyl cobinamide + ATP <=> Adenosyl cobinamide phosphate + ADP (R05221, EC 2.7.1.156). Catalysed by adenosylcobinamide kinase / adenosylcobinamide-phosphate guanylyltransferase: cobP (DR92_1363). Alternatively: Adenosyl cobinamide + GTP <=> Adenosyl cobinamide phosphate + GDP (R06558, EC 2.7.1.156). Catalysed by adenosylcobinamide kinase / adenosylcobinamide-phosphate guanylyltransferase: cobP.
* Alternative to steps 3-4: Adenosyl cobyrinate hexaamide => Adenosyl cobinamide phosphate. Adenosyl cobyrinate hexaamide + D-1-Aminopropan-2-ol O-phosphate + ATP <=> Adenosyl cobinamide phosphate + ADP + Orthophosphate (R06529, EC 6.3.1.10). Catalysed by cobalamin biosynthesis protein CobC: DR92_1378; adenosylcobinamide-phosphate synthase: cobD.
(5) Adenosyl cobinamide phosphate => Adenosine-GDP-cobinamide. Adenosyl cobinamide phosphate + GTP <=> Adenosine-GDP-cobinamide + Diphosphate (R05222, EC 2.7.7.62). Catalysed by adenosylcobinamide kinase / adenosylcobinamide-phosphate guanylyltransferase: cobP.
(6) New starting compound: Dimethylbenzimidazole => N1-(5-Phospho-alpha-D-ribosyl)-5,6-dimethylbenzimidazole. Nicotinate D-ribonucleotide + Dimethylbenzimidazole <=> Nicotinate + N1-(5-Phospho-alpha-D-ribosyl)-5,6-dimethylbenzimidazole + H+ (R04148, EC 2.4.2.21). Catalysed by nicotinate-nucleotide--dimethylbenzimidazole phosphoribosyltransferase: cobT (DR92_1820).
(7) N1-(5-Phospho-alpha-D-ribosyl)-5,6-dimethylbenzimidazole => alpha-Ribazole. Reaction R04594. No gene is listed for this step.
(8) Adenosine-GDP-cobinamide + alpha-Ribazole => Cobamide coenzyme. Cobamide coenzyme + GMP <=> Adenosine-GDP-cobinamide + alpha-Ribazole (R05223, EC 2.7.8.26). Catalysed by adenosylcobinamide-GDP ribazoletransferase: cobS (DR92_1822).

## Riboflavin biosynthesis, plants and bacteria, GTP => riboflavin/FMN/FAD (module M00125, partly present)
(1) GTP => 2,5-Diamino-6-(5-phospho-D-ribosylamino)pyrimidin-4(3H)-one. GTP + 4 H2O <=> Formate + 2,5-Diamino-6-(5-phospho-D-ribosylamino)pyrimidin-4(3H)-one + 2 Orthophosphate (R00425, EC 3.5.4.25). Catalysed by 3,4-dihydroxy 2-butanone 4-phosphate synthase / GTP cyclohydrolase II: ribB (DR92_2401).
(2) 2,5-Diamino-6-(5-phospho-D-ribosylamino)pyrimidin-4(3H)-one => 5-Amino-6-(5'-phosphoribosylamino)uracil. 2,5-Diamino-6-(5-phospho-D-ribosylamino)pyrimidin-4(3H)-one + H2O <=> 5-Amino-6-(5'-phosphoribosylamino)uracil + Ammonia (R03459, EC 3.5.4.26). Catalysed by diaminohydroxyphosphoribosylaminopyrimidine deaminase / 5-amino-6-(5-phosphoribosylamino)uracil reductase: ribD (DR92_1983).
(3) 5-Amino-6-(5'-phosphoribosylamino)uracil => 5-Amino-6-(5'-phospho-D-ribitylamino)uracil. 5-Amino-6-(5'-phospho-D-ribitylamino)uracil + NADP+ <=> 5-Amino-6-(5'-phosphoribosylamino)uracil + NADPH + H+ (R03458, EC 1.1.1.193). Catalysed by diaminohydroxyphosphoribosylaminopyrimidine deaminase / 5-amino-6-(5-phosphoribosylamino)uracil reductase: ribD.
(4) 5-Amino-6-(5'-phospho-D-ribitylamino)uracil => 5-Amino-6-(1-D-ribitylamino)uracil. Reaction R07280. No gene is listed for this step.
(5) New starting compound: D-Ribulose 5-phosphate => L-3,4-Dihydroxybutan-2-one 4-phosphate. D-Ribulose 5-phosphate <=> L-3,4-Dihydroxybutan-2-one 4-phosphate + Formate (R07281, EC 4.1.99.12). Catalysed by 3,4-dihydroxy 2-butanone 4-phosphate synthase / GTP cyclohydrolase II: ribB.
